One subsystem of Citrobacter_youngae_Metacyc (JunGeng/Microbiota-D3), a genome-scale metabolic model of Citrobacter youngae: 4 reactions and 5 genes.

reaction | equation | compartment | EC | gene rule | PMID
alcohol dehydrogenase;ethanol dehydrogenase;NAD-dependent alcohol dehydrogenase;ethanol:NAD+ oxidoreductase | ethanol + NAD+ <=> acetaldehyde + NADH + H+ | system | 1.1.1.1 | WP_124021106.1 | -
acetyl-coA synthetase;acetate:CoA ligase (AMP-forming);acetyl CoA synthetase;acetyl-CoA synthetase (AMP-forming) | acetate + ATP + CoA => acetyl-CoA + AMP + diphosphate | system | 6.2.1.1 | WP_124021069.1 | -
malate synthase;malate synthase G;Malate synthase G GlcB;malate synthase A | acetyl-CoA + glyoxylate + H2O => CoA + (S)-malate + H+ | system | 2.3.3.9 | WP_061067003.1 | -
malic enzyme (NAD);malate dehydrogenase;malate dehydrogenase, NAD-requiring;NAD+-dependent malate dehydrogenase | (S)-malate + NAD+ => CO2 + NADH + pyruvate | system | 1.1.1.38 | maeA or WP_061068463.1 | -

Subsystem: chitin degradation to ethanol